Glycine, serine and threonine metabolism in Escherichia fergusonii (strain ATCC 35469 / DSM 13698 / CDC 0568-73)
Subsystem of Path2Models BMID000000141361, a genome-scale metabolic model of Escherichia fergusonii (strain ATCC 35469 / DSM 13698 / CDC 0568-73). It holds 31 reactions and 64 genes.
The model assigns no subsystems; reactions are grouped by the KEGG pathway of their KEGG reaction, so a group may be only a fragment of its pathway. Arrows are two-way because the pipeline did not curate directions.

reaction | equation | compartment | EC | gene rule | PMID
ATP:L-aspartate 4-phosphotransferase | ATP + L-aspartate(1-) ⇌ 4-phosphonato-L-aspartic acid(2-) + ADP | intracellular | 2.7.2.4 | EFER_0001 or EFER_3831 or EFER_4115 or MetaCyc_GJJM_4106_MONOMER | -
L-Aspartate-4-semialdehyde:NADP+ oxidoreductase (phosphorylating) | H(+) + 4-phosphonato-L-aspartic acid(2-) + NADPH ⇌ L-aspartate 4-semialdehyde + NADP(+) + phosphate | intracellular | 1.2.1.11 | EFER_3410 or MetaCyc_GJJM_3420_MONOMER | -
L-Homoserine:NAD+ oxidoreductase | H(+) + NADH(2-) + L-aspartate 4-semialdehyde ⇌ L-homoserine zwitterion + NAD(+) | intracellular | 1.1.1.3 | EFER_0001 or EFER_3831 | -
ATP:L-homoserine O-phosphotransferase | H(+) + O-phosphonato-L-homoserine(2-) + ADP ⇌ ATP + L-homoserine zwitterion | intracellular | 2.7.1.39 | EFER_0002 or MetaCyc_GJJM_3_MONOMER | -
L-homoserine:NADP+ oxidoreductase | H(+) + L-aspartate 4-semialdehyde + NADPH ⇌ L-homoserine zwitterion + NADP(+) | intracellular | 1.1.1.3 | EFER_0001 or EFER_3831 or MetaCyc_GJJM_2_MONOMER or MetaCyc_GJJM_3829_MONOMER | -
D-Glycerate:NADP+ 2-oxidoreductase | H(+) + 3-hydroxypyruvate + NADPH ⇌ D-glycerate + NADP(+) | intracellular | 1.1.1.79, 1.1.1.81, 1.1.1.92 | EFER_1897 or MetaCyc_GJJM_3563_MONOMER | -
ATP:(R)-glycerate 3-phosphotransferase | H(+) + 3-phospho-D-glycerate + ADP ⇌ D-glycerate + ATP | intracellular | 2.7.1.31 | EFER_0277 or MetaCyc_GJJM_276_MONOMER | -
D-Glycerate:NAD+ 2-oxidoreductase | H(+) + NADH(2-) + 3-hydroxypyruvate ⇌ D-glycerate + NAD(+) | intracellular | 1.1.1.26, 1.1.1.29, 1.1.1.79, 1.1.1.81 | EFER_1897 | -
ATP:(R)-glycerate 2-phosphotransferase | H(+) + 2-phospho-D-glycerate + ADP ⇌ D-glycerate + ATP | intracellular | 2.7.1.165, 2.7.1.31 | MetaCyc_GJJM_276_MONOMER | -
3-Phospho-D-glycerate:NAD+ 2-oxidoreductase | H(+) + NADH(2-) + 3-phospho-hydroxypyruvate ⇌ 3-phospho-D-glycerate + NAD(+) | intracellular | 1.1.1.95 | EFER_2850 or MetaCyc_GJJM_2859_MONOMER | -
2-Phospho-D-glycerate 2,3-phosphomutase | 3-phospho-D-glycerate ⇌ 2-phospho-D-glycerate | intracellular | 5.4.2.1, 5.4.2.4 | EFER_2354 or EFER_3606 or EFER_4494 or MetaCyc_GJJM_4484_MONOMER or MetaCyc_GJJM_2346_MONOMER or MetaCyc_GJJM_3615_MONOMER | -
L-threonine:NAD+ oxidoreductase | 2 H(+) + NADH(2-) + L-2-amino-3-oxobutanoate ⇌ L-threonine zwitterion + NAD(+) | intracellular | 1.1.1.103 | EFER_3906 or MetaCyc_GJJM_2669_MONOMER or MetaCyc_GJJM_2967_MONOMER or MetaCyc_GJJM_3902_MONOMER | -
dihydrolipoylprotein:NAD+ oxidoreductase | H(+) + NADH(2-) + lipoylprotein ⇌ dihydrolipoylprotein + NAD(+) | intracellular | 1.8.1.4 | EFER_0137 or EFER_4150 | -
S-aminomethyldihydrolipoylprotein:(6S)-tetrahydrofolate aminomethyltransferase (ammonia-forming) | NH4(+) + dihydrolipoylprotein + (6R)-5,10-methylenetetrahydrofolate ⇌ (6S)-5,6,7,8-tetrahydrofolate + S(8)-aminomethyldihydrolipoylprotein | intracellular | 2.1.2.10 | EFER_2841 or EFER_0634 or EFER_3825 | -
glycine:lipoylprotein oxidoreductase (decarboxylating and acceptor-aminomethylating) | CO(2) + S(8)-aminomethyldihydrolipoylprotein ⇌ glycine + lipoylprotein | intracellular | 1.4.4.2 | EFER_2839 | -
L-Allothreonine acetaldehyde-lyase | glycine + acetaldehyde ⇌ L-allothreonine zwitterion | intracellular | 4.1.2.48, 4.1.2.49, 4.1.2.5 | EFER_1013 | -
5,10-Methylenetetrahydrofolate:glycine hydroxymethyltransferase | (6R)-5,10-methylenetetrahydrofolate + H2O + glycine ⇌ L-serine + (6S)-5,6,7,8-tetrahydrofolate | intracellular | 2.1.2.1 | EFER_0634 or EFER_3825 or EFER_2841 or MetaCyc_GJJM_627_MONOMER or MetaCyc_GJJM_3823_MONOMER | -
O-phospho-L-serine phosphohydrolase | H2O + O-phospho-L-serine ⇌ L-serine + phosphate | intracellular | 3.1.3.2, 3.1.3.26, 3.1.3.3, 3.1.3.8 | EFER_4485 or MetaCyc_GJJM_4475_MONOMER | -
L-serine ammonia-lyase | NH4(+) + pyruvate ⇌ L-serine | intracellular | 4.2.1.13, 4.3.1.15, 4.3.1.17, 4.3.1.19 | EFER_0263 or EFER_1262 or EFER_3050 or EFER_3730 or MetaCyc_GJJM_262_MONOMER or MetaCyc_GJJM_1256_MONOMER | -
CDP-diacylglycerol:L-serine 3-phosphatidyltransferase | H(+) + CMP + 3-sn-phosphatidyl-L-serine ⇌ a CDP-diacylglycerol + L-serine | intracellular | 2.7.8.8 | EFER_0488 or MetaCyc_GJJM_481_MONOMER | -
L-serine hydro-lyase [adding 1-C-(indol-3-yl)glycerol 3-phosphate; L-tryptophan and glyceraldehyde-3-phosphate-forming] | H2O + D-glyceraldehyde 3-phosphate + L-tryptophan zwitterion ⇌ L-serine + (1S,2R)-1-C-(indol-3-yl)glycerol 3-phosphate(2-) | intracellular | 4.2.1.20 | EFER_1695 or EFER_1696 or MetaCyc_GJJM_1688_MONOMER or MetaCyc_GJJM_1689_MONOMER | -
L-Serine:glyoxylate aminotransferase | L-serine + glyoxylate ⇌ glycine + 3-hydroxypyruvate | intracellular | 2.6.1.45 | EFER_0634 or EFER_3825 | -
L-threonine acetaldehyde-lyase (glycine-forming) | glycine + acetaldehyde ⇌ L-threonine zwitterion | intracellular | 4.1.2.48, 4.1.2.5 | EFER_1013 or MetaCyc_GJJM_1007_MONOMER | -
L-threonine ammonia-lyase (2-oxobutanoate-forming) | NH4(+) + 2-oxobutanoate ⇌ L-threonine zwitterion | intracellular | 4.3.1.19 | EFER_3050 or EFER_3730 or MetaCyc_GJJM_3063_MONOMER or MetaCyc_GJJM_3738_MONOMER | -
O-phospho-L-homoserine phosphate-lyase (adding water;L-threonine-forming) | O-phosphonato-L-homoserine(2-) + H2O ⇌ L-threonine zwitterion + phosphate | intracellular | 4.2.3.1, 4.2.99.2 | EFER_0003 or MetaCyc_GJJM_4_MONOMER | -
Acetyl-CoA:glycine C-acetyltransferase | H(+) + CoA + L-2-amino-3-oxobutanoate ⇌ acetyl-CoA(4-) + glycine | intracellular | 2.3.1.29, 2.3.1.37 | EFER_3907 or MetaCyc_GJJM_3903_MONOMER | -
serine racemase | L-serine ⇌ D-serine zwitterion | intracellular | 5.1.1.10, 5.1.1.18 | - | -
D-serine ammonia-lyase | NH4(+) + pyruvate ⇌ D-serine zwitterion | intracellular | 4.3.1.18 | EFER_3973 or MetaCyc_GJJM_3971_MONOMER | -
3-Phosphoserine:2-oxoglutarate aminotransferase | 2-oxoglutarate + O-phospho-L-serine ⇌ 3-phospho-hydroxypyruvate + L-glutamate | intracellular | 2.6.1.52 | EFER_1052 or MetaCyc_GJJM_1044_MONOMER | -
aminoacetone:oxygen oxidoreductase(deaminating) | NH4(+) + hydrogen peroxide + methylglyoxal ⇌ ammonioacetone + H2O + dioxygen | intracellular | 1.4.3.21, 1.4.3.4 | EFER_1611 or MetaCyc_GJJM_1600_MONOMER | -
Trimethylaminoacetate:L-homosysteine S-methyltransferase | homocysteine zwitterion + betaine ⇌ N,N-dimethylglycine zwitterion + L-methionine zwitterion | intracellular | 2.1.1.5 | EFER_3671 or EFER_4072 | -